Pathway: Fatty acid metabolism - Pantoea jilinensis
KEGG pathway pji01212
Organism: Pantoea jilinensis (Prokaryotes > Bacteria > Enterobacteria > Pantoea)
Genes are placed on KEGG's reference pathway by orthology. The organism may not use every step.
Only part of this genome's gene assignments is listed here.
Class: Pathway map

Fatty acid biosynthesis, elongation (module M00083, complete in this genome):
1) Acetyl-[acyl-carrier protein] + Malonyl-[acyl-carrier protein] => Acetoacetyl-[acp]. Reaction R04355.
2) Acetoacetyl-[acp] => (3R)-3-Hydroxybutanoyl-[acyl-carrier protein]. (3R)-3-Hydroxybutanoyl-[acyl-carrier protein] + NADP+ <=> Acetoacetyl-[acp] + NADPH + H+ (R04533, EC 1.1.1.100). Catalysed by 3-oxoacyl-[acyl-carrier protein] reductase: fabG (KTJ90_12000), KTJ90_12245, KTJ90_16900.
3) (3R)-3-Hydroxybutanoyl-[acyl-carrier protein] => But-2-enoyl-[acyl-carrier protein]. (3R)-3-Hydroxybutanoyl-[acyl-carrier protein] <=> But-2-enoyl-[acyl-carrier protein] + H2O (R04428, EC 4.2.1.59). Catalysed by 3-hydroxyacyl-[acyl-carrier protein] dehydratase / trans-2-decenoyl-[acyl-carrier protein] isomerase: fabA (KTJ90_12590); 3-hydroxyacyl-[acyl-carrier-protein] dehydratase: fabZ (KTJ90_15385).
4) But-2-enoyl-[acyl-carrier protein] => Butyryl-[acp]. Butyryl-[acp] + NAD+ <=> But-2-enoyl-[acyl-carrier protein] + NADH + H+ (R04429, EC 1.3.1.9). Catalysed by enoyl-[acyl-carrier protein] reductase I: fabI (KTJ90_09160). Alternatively: Butyryl-[acp] + NADP+ <=> But-2-enoyl-[acyl-carrier protein] + NADPH + H+ (R04430, EC 1.3.1.10). Catalysed by enoyl-[acyl-carrier protein] reductase I: fabI.
5) Butyryl-[acp] + Malonyl-[acyl-carrier protein] => 3-Oxohexanoyl-[acp]. Reaction R04952.
6) 3-Oxohexanoyl-[acp] => (3R)-3-Hydroxyhexanoyl-[acyl-carrier protein]. (3R)-3-Hydroxyhexanoyl-[acyl-carrier protein] + NADP+ <=> 3-Oxohexanoyl-[acp] + NADPH + H+ (R04953, EC 1.1.1.100). Catalysed by 3-oxoacyl-[acyl-carrier protein] reductase: fabG, KTJ90_12245, KTJ90_16900.
7) (3R)-3-Hydroxyhexanoyl-[acyl-carrier protein] => trans-Hex-2-enoyl-[acp]. (3R)-3-Hydroxyhexanoyl-[acyl-carrier protein] <=> trans-Hex-2-enoyl-[acp] + H2O (R04954, EC 4.2.1.59). Catalysed by 3-hydroxyacyl-[acyl-carrier protein] dehydratase / trans-2-decenoyl-[acyl-carrier protein] isomerase: fabA; 3-hydroxyacyl-[acyl-carrier-protein] dehydratase: fabZ.
8) trans-Hex-2-enoyl-[acp] => Hexanoyl-[acp]. Hexanoyl-[acp] + NAD+ <=> trans-Hex-2-enoyl-[acp] + NADH + H+ (R04955, EC 1.3.1.9). Catalysed by enoyl-[acyl-carrier protein] reductase I: fabI. Alternatively: Hexanoyl-[acp] + NADP+ <=> trans-Hex-2-enoyl-[acp] + NADPH + H+ (R04956, EC 1.3.1.10). Catalysed by enoyl-[acyl-carrier protein] reductase I: fabI.
9) Hexanoyl-[acp] + Malonyl-[acyl-carrier protein] => 3-Oxooctanoyl-[acp]. Reaction R04957.
10) 3-Oxooctanoyl-[acp] => (3R)-3-Hydroxyoctanoyl-[acyl-carrier protein]. (3R)-3-Hydroxyoctanoyl-[acyl-carrier protein] + NADP+ <=> 3-Oxooctanoyl-[acp] + NADPH + H+ (R04536, EC 1.1.1.100). Catalysed by 3-oxoacyl-[acyl-carrier protein] reductase: fabG, KTJ90_12245, KTJ90_16900.
11) (3R)-3-Hydroxyoctanoyl-[acyl-carrier protein] => trans-Oct-2-enoyl-[acp]. (3R)-3-Hydroxyoctanoyl-[acyl-carrier protein] <=> trans-Oct-2-enoyl-[acp] + H2O (R04537, EC 4.2.1.59). Catalysed by 3-hydroxyacyl-[acyl-carrier protein] dehydratase / trans-2-decenoyl-[acyl-carrier protein] isomerase: fabA; 3-hydroxyacyl-[acyl-carrier-protein] dehydratase: fabZ.
12) trans-Oct-2-enoyl-[acp] => Octanoyl-[acp]. Octanoyl-[acp] + NAD+ <=> trans-Oct-2-enoyl-[acp] + NADH + H+ (R04958, EC 1.3.1.9). Catalysed by enoyl-[acyl-carrier protein] reductase I: fabI. Alternatively: Octanoyl-[acp] + NADP+ <=> trans-Oct-2-enoyl-[acp] + NADPH + H+ (R04959, EC 1.3.1.10). Catalysed by enoyl-[acyl-carrier protein] reductase I: fabI.
13) Octanoyl-[acp] + Malonyl-[acyl-carrier protein] => 3-Oxodecanoyl-[acp]. Reaction R04960.
14) 3-Oxodecanoyl-[acp] => (3R)-3-Hydroxydecanoyl-[acyl-carrier protein]. (3R)-3-Hydroxydecanoyl-[acyl-carrier protein] + NADP+ <=> 3-Oxodecanoyl-[acp] + NADPH (R04534, EC 1.1.1.100). Catalysed by 3-oxoacyl-[acyl-carrier protein] reductase: fabG, KTJ90_12245, KTJ90_16900.
15) (3R)-3-Hydroxydecanoyl-[acyl-carrier protein] => trans-Dec-2-enoyl-[acp]. (3R)-3-Hydroxydecanoyl-[acyl-carrier protein] <=> trans-Dec-2-enoyl-[acp] + H2O (R04535, EC 4.2.1.59). Catalysed by 3-hydroxyacyl-[acyl-carrier protein] dehydratase / trans-2-decenoyl-[acyl-carrier protein] isomerase: fabA; 3-hydroxyacyl-[acyl-carrier-protein] dehydratase: fabZ.
16) trans-Dec-2-enoyl-[acp] => Decanoyl-[acp]. Decanoyl-[acp] + NAD+ <=> trans-Dec-2-enoyl-[acp] + NADH + H+ (R04961, EC 1.3.1.9). Catalysed by enoyl-[acyl-carrier protein] reductase I: fabI. Alternatively: Decanoyl-[acp] + NADP+ <=> trans-Dec-2-enoyl-[acp] + NADPH + H+ (R04962, EC 1.3.1.10). Catalysed by enoyl-[acyl-carrier protein] reductase I: fabI.
17) Decanoyl-[acp] + Malonyl-[acyl-carrier protein] => 3-Oxododecanoyl-[acp]. Reaction R04963.
18) 3-Oxododecanoyl-[acp] => (3R)-3-Hydroxydodecanoyl-[acyl-carrier protein]. (3R)-3-Hydroxydodecanoyl-[acyl-carrier protein] + NADP+ <=> 3-Oxododecanoyl-[acp] + NADPH + H+ (R04964, EC 1.1.1.100). Catalysed by 3-oxoacyl-[acyl-carrier protein] reductase: fabG, KTJ90_12245, KTJ90_16900.
19) (3R)-3-Hydroxydodecanoyl-[acyl-carrier protein] => trans-Dodec-2-enoyl-[acp]. (3R)-3-Hydroxydodecanoyl-[acyl-carrier protein] <=> trans-Dodec-2-enoyl-[acp] + H2O (R04965, EC 4.2.1.59). Catalysed by 3-hydroxyacyl-[acyl-carrier protein] dehydratase / trans-2-decenoyl-[acyl-carrier protein] isomerase: fabA; 3-hydroxyacyl-[acyl-carrier-protein] dehydratase: fabZ.
20) trans-Dodec-2-enoyl-[acp] => Dodecanoyl-[acyl-carrier protein]. Dodecanoyl-[acyl-carrier protein] + NAD+ <=> trans-Dodec-2-enoyl-[acp] + NADH + H+ (R04724, EC 1.3.1.9). Catalysed by enoyl-[acyl-carrier protein] reductase I: fabI. Alternatively: Dodecanoyl-[acyl-carrier protein] + NADP+ <=> trans-Dodec-2-enoyl-[acp] + NADPH + H+ (R04725, EC 1.3.1.10). Catalysed by enoyl-[acyl-carrier protein] reductase I: fabI.
21) Dodecanoyl-[acyl-carrier protein] + Malonyl-[acyl-carrier protein] => 3-Oxotetradecanoyl-[acp]. Reaction R04726.
22) 3-Oxotetradecanoyl-[acp] => (3R)-3-Hydroxytetradecanoyl-[acyl-carrier protein]. (3R)-3-Hydroxytetradecanoyl-[acyl-carrier protein] + NADP+ <=> 3-Oxotetradecanoyl-[acp] + NADPH + H+ (R04566, EC 1.1.1.100). Catalysed by 3-oxoacyl-[acyl-carrier protein] reductase: fabG, KTJ90_12245, KTJ90_16900.
23) (3R)-3-Hydroxytetradecanoyl-[acyl-carrier protein] => trans-Tetradec-2-enoyl-[acp]. (3R)-3-Hydroxytetradecanoyl-[acyl-carrier protein] <=> trans-Tetradec-2-enoyl-[acp] + H2O (R04568, EC 4.2.1.59). Catalysed by 3-hydroxyacyl-[acyl-carrier protein] dehydratase / trans-2-decenoyl-[acyl-carrier protein] isomerase: fabA; 3-hydroxyacyl-[acyl-carrier-protein] dehydratase: fabZ.
24) trans-Tetradec-2-enoyl-[acp] => Tetradecanoyl-[acp]. Tetradecanoyl-[acp] + NAD+ <=> trans-Tetradec-2-enoyl-[acp] + NADH + H+ (R04966, EC 1.3.1.9). Catalysed by enoyl-[acyl-carrier protein] reductase I: fabI. Alternatively: Tetradecanoyl-[acp] + NADP+ <=> trans-Tetradec-2-enoyl-[acp] + NADPH + H+ (R04967, EC 1.3.1.10). Catalysed by enoyl-[acyl-carrier protein] reductase I: fabI.
25) Tetradecanoyl-[acp] + Malonyl-[acyl-carrier protein] => 3-Oxohexadecanoyl-[acp]. Reaction R04968.
26) 3-Oxohexadecanoyl-[acp] => (3R)-3-Hydroxypalmitoyl-[acyl-carrier protein]. (3R)-3-Hydroxypalmitoyl-[acyl-carrier protein] + NADP+ <=> 3-Oxohexadecanoyl-[acp] + NADPH + H+ (R04543, EC 1.1.1.100). Catalysed by 3-oxoacyl-[acyl-carrier protein] reductase: fabG, KTJ90_12245, KTJ90_16900.
27) (3R)-3-Hydroxypalmitoyl-[acyl-carrier protein] => trans-Hexadec-2-enoyl-[acp]. (3R)-3-Hydroxypalmitoyl-[acyl-carrier protein] <=> trans-Hexadec-2-enoyl-[acp] + H2O (R04544, EC 4.2.1.59). Catalysed by 3-hydroxyacyl-[acyl-carrier protein] dehydratase / trans-2-decenoyl-[acyl-carrier protein] isomerase: fabA; 3-hydroxyacyl-[acyl-carrier-protein] dehydratase: fabZ.
28) trans-Hexadec-2-enoyl-[acp] => Hexadecanoyl-[acp]. Hexadecanoyl-[acp] + NAD+ <=> trans-Hexadec-2-enoyl-[acp] + NADH + H+ (R04969, EC 1.3.1.9). Catalysed by enoyl-[acyl-carrier protein] reductase I: fabI. Alternatively: Hexadecanoyl-[acp] + NADP+ <=> trans-Hexadec-2-enoyl-[acp] + NADPH + H+ (R04970, EC 1.3.1.10). Catalysed by enoyl-[acyl-carrier protein] reductase I: fabI.

beta-Oxidation (module M00087, complete in this genome):
1) Palmitoyl-CoA => trans-Hexadec-2-enoyl-CoA. Palmitoyl-CoA + FAD <=> trans-Hexadec-2-enoyl-CoA + FADH2 (R01279, EC 1.3.99.-). Catalysed by acyl-CoA dehydrogenase: fadE (KTJ90_15105).
2) trans-Hexadec-2-enoyl-CoA <=> (S)-3-Hydroxyhexadecanoyl-CoA. (S)-3-Hydroxyhexadecanoyl-CoA <=> trans-Hexadec-2-enoyl-CoA + H2O (R04738, EC 4.2.1.17). Catalysed by 3-hydroxyacyl-CoA dehydrogenase / enoyl-CoA hydratase / 3-hydroxybutyryl-CoA epimerase: fadJ (KTJ90_05715); 3-hydroxyacyl-CoA dehydrogenase / enoyl-CoA hydratase / 3-hydroxybutyryl-CoA epimerase / enoyl-CoA isomerase: fadB (KTJ90_18080).
3) (S)-3-Hydroxyhexadecanoyl-CoA <=> 3-Oxopalmitoyl-CoA. (S)-3-Hydroxyhexadecanoyl-CoA + NAD+ <=> 3-Oxopalmitoyl-CoA + NADH + H+ (R04737, EC 1.1.1.35). Catalysed by 3-hydroxyacyl-CoA dehydrogenase / enoyl-CoA hydratase / 3-hydroxybutyryl-CoA epimerase: fadJ; 3-hydroxyacyl-CoA dehydrogenase / enoyl-CoA hydratase / 3-hydroxybutyryl-CoA epimerase / enoyl-CoA isomerase: fadB.
4) 3-Oxopalmitoyl-CoA <=> Tetradecanoyl-CoA + Acetyl-CoA. Tetradecanoyl-CoA + Acetyl-CoA <=> CoA + 3-Oxopalmitoyl-CoA (R03991, EC 2.3.1.16). Catalysed by acetyl-CoA acyltransferase: fadI (KTJ90_05710), fadA (KTJ90_18085).
5) Tetradecanoyl-CoA => trans-Tetradec-2-enoyl-CoA. Tetradecanoyl-CoA + FAD <=> trans-Tetradec-2-enoyl-CoA + FADH2 (R03990, EC 1.3.99.-). Catalysed by acyl-CoA dehydrogenase: fadE.
6) trans-Tetradec-2-enoyl-CoA <=> (S)-3-Hydroxytetradecanoyl-CoA. (S)-3-Hydroxytetradecanoyl-CoA <=> trans-Tetradec-2-enoyl-CoA + H2O (R04740, EC 4.2.1.17). Catalysed by 3-hydroxyacyl-CoA dehydrogenase / enoyl-CoA hydratase / 3-hydroxybutyryl-CoA epimerase: fadJ; 3-hydroxyacyl-CoA dehydrogenase / enoyl-CoA hydratase / 3-hydroxybutyryl-CoA epimerase / enoyl-CoA isomerase: fadB.
7) (S)-3-Hydroxytetradecanoyl-CoA <=> 3-Oxotetradecanoyl-CoA. (S)-3-Hydroxytetradecanoyl-CoA + NAD+ <=> 3-Oxotetradecanoyl-CoA + NADH (R04739, EC 1.1.1.35). Catalysed by 3-hydroxyacyl-CoA dehydrogenase / enoyl-CoA hydratase / 3-hydroxybutyryl-CoA epimerase: fadJ; 3-hydroxyacyl-CoA dehydrogenase / enoyl-CoA hydratase / 3-hydroxybutyryl-CoA epimerase / enoyl-CoA isomerase: fadB.
8) 3-Oxotetradecanoyl-CoA <=> Lauroyl-CoA + Acetyl-CoA. Lauroyl-CoA + Acetyl-CoA <=> CoA + 3-Oxotetradecanoyl-CoA (R03858, EC 2.3.1.16). Catalysed by acetyl-CoA acyltransferase: fadI, fadA.
9) Lauroyl-CoA => 2-trans-Dodecenoyl-CoA. Lauroyl-CoA + FAD <=> 2-trans-Dodecenoyl-CoA + FADH2 (R03857, EC 1.3.99.-). Catalysed by acyl-CoA dehydrogenase: fadE.
10) 2-trans-Dodecenoyl-CoA <=> (S)-3-Hydroxydodecanoyl-CoA. (S)-3-Hydroxydodecanoyl-CoA <=> 2-trans-Dodecenoyl-CoA + H2O (R04170, EC 4.2.1.17). Catalysed by 3-hydroxyacyl-CoA dehydrogenase / enoyl-CoA hydratase / 3-hydroxybutyryl-CoA epimerase: fadJ; 3-hydroxyacyl-CoA dehydrogenase / enoyl-CoA hydratase / 3-hydroxybutyryl-CoA epimerase / enoyl-CoA isomerase: fadB.
11) (S)-3-Hydroxydodecanoyl-CoA <=> 3-Oxododecanoyl-CoA. (S)-3-Hydroxydodecanoyl-CoA + NAD+ <=> 3-Oxododecanoyl-CoA + NADH + H+ (R04741, EC 1.1.1.35). Catalysed by 3-hydroxyacyl-CoA dehydrogenase / enoyl-CoA hydratase / 3-hydroxybutyryl-CoA epimerase: fadJ; 3-hydroxyacyl-CoA dehydrogenase / enoyl-CoA hydratase / 3-hydroxybutyryl-CoA epimerase / enoyl-CoA isomerase: fadB.
12) 3-Oxododecanoyl-CoA <=> Decanoyl-CoA + Acetyl-CoA. Decanoyl-CoA + Acetyl-CoA <=> CoA + 3-Oxododecanoyl-CoA (R04742, EC 2.3.1.16). Catalysed by acetyl-CoA acyltransferase: fadI, fadA.
13) Decanoyl-CoA => trans-Dec-2-enoyl-CoA. Decanoyl-CoA + FAD <=> trans-Dec-2-enoyl-CoA + FADH2 (R04754, EC 1.3.99.-). Catalysed by acyl-CoA dehydrogenase: fadE.
14) trans-Dec-2-enoyl-CoA <=> (S)-Hydroxydecanoyl-CoA. (S)-Hydroxydecanoyl-CoA <=> trans-Dec-2-enoyl-CoA + H2O (R04744, EC 4.2.1.17). Catalysed by 3-hydroxyacyl-CoA dehydrogenase / enoyl-CoA hydratase / 3-hydroxybutyryl-CoA epimerase: fadJ; 3-hydroxyacyl-CoA dehydrogenase / enoyl-CoA hydratase / 3-hydroxybutyryl-CoA epimerase / enoyl-CoA isomerase: fadB.
15) (S)-Hydroxydecanoyl-CoA <=> 3-Oxodecanoyl-CoA. Reaction R04743.
16) 3-Oxodecanoyl-CoA <=> Octanoyl-CoA + Acetyl-CoA. Octanoyl-CoA + Acetyl-CoA <=> CoA + 3-Oxodecanoyl-CoA (R03778, EC 2.3.1.16). Catalysed by acetyl-CoA acyltransferase: fadI, fadA.
17) Octanoyl-CoA => trans-Oct-2-enoyl-CoA. Octanoyl-CoA + FAD <=> trans-Oct-2-enoyl-CoA + FADH2 (R03777, EC 1.3.99.-). Catalysed by acyl-CoA dehydrogenase: fadE.
18) trans-Oct-2-enoyl-CoA <=> (S)-3-Hydroxyoctanoyl-CoA. (S)-3-Hydroxyoctanoyl-CoA <=> trans-Oct-2-enoyl-CoA + H2O (R04746, EC 4.2.1.17). Catalysed by 3-hydroxyacyl-CoA dehydrogenase / enoyl-CoA hydratase / 3-hydroxybutyryl-CoA epimerase: fadJ; 3-hydroxyacyl-CoA dehydrogenase / enoyl-CoA hydratase / 3-hydroxybutyryl-CoA epimerase / enoyl-CoA isomerase: fadB.
19) (S)-3-Hydroxyoctanoyl-CoA <=> 3-Oxooctanoyl-CoA. (S)-3-Hydroxyoctanoyl-CoA + NAD+ <=> 3-Oxooctanoyl-CoA + NADH + H+ (R04745, EC 1.1.1.35). Catalysed by 3-hydroxyacyl-CoA dehydrogenase / enoyl-CoA hydratase / 3-hydroxybutyryl-CoA epimerase: fadJ; 3-hydroxyacyl-CoA dehydrogenase / enoyl-CoA hydratase / 3-hydroxybutyryl-CoA epimerase / enoyl-CoA isomerase: fadB.
20) 3-Oxooctanoyl-CoA <=> Hexanoyl-CoA + Acetyl-CoA. Hexanoyl-CoA + Acetyl-CoA <=> CoA + 3-Oxooctanoyl-CoA (R04747, EC 2.3.1.16). Catalysed by acetyl-CoA acyltransferase: fadI, fadA.
21) Hexanoyl-CoA => trans-Hex-2-enoyl-CoA. Hexanoyl-CoA + FAD <=> trans-Hex-2-enoyl-CoA + FADH2 (R04751, EC 1.3.99.-). Catalysed by acyl-CoA dehydrogenase: fadE.
22) trans-Hex-2-enoyl-CoA <=> (S)-Hydroxyhexanoyl-CoA. (S)-Hydroxyhexanoyl-CoA <=> trans-Hex-2-enoyl-CoA + H2O (R04749, EC 4.2.1.17). Catalysed by 3-hydroxyacyl-CoA dehydrogenase / enoyl-CoA hydratase / 3-hydroxybutyryl-CoA epimerase: fadJ; 3-hydroxyacyl-CoA dehydrogenase / enoyl-CoA hydratase / 3-hydroxybutyryl-CoA epimerase / enoyl-CoA isomerase: fadB.
23) (S)-Hydroxyhexanoyl-CoA <=> 3-Oxohexanoyl-CoA. (S)-Hydroxyhexanoyl-CoA + NAD+ <=> 3-Oxohexanoyl-CoA + NADH + H+ (R04748, EC 1.1.1.35). Catalysed by 3-hydroxyacyl-CoA dehydrogenase / enoyl-CoA hydratase / 3-hydroxybutyryl-CoA epimerase: fadJ; 3-hydroxyacyl-CoA dehydrogenase / enoyl-CoA hydratase / 3-hydroxybutyryl-CoA epimerase / enoyl-CoA isomerase: fadB.
24) 3-Oxohexanoyl-CoA <=> Butanoyl-CoA + Acetyl-CoA. Acetyl-CoA + Butanoyl-CoA <=> CoA + 3-Oxohexanoyl-CoA (R01177, EC 2.3.1.16). Catalysed by acetyl-CoA acyltransferase: fadI, fadA.
25) Butanoyl-CoA <=> Crotonoyl-CoA. Butanoyl-CoA + FAD <=> FADH2 + Crotonoyl-CoA (R01175, EC 1.3.99.-). Catalysed by acyl-CoA dehydrogenase: fadE.
26) Crotonoyl-CoA <=> (S)-3-Hydroxybutanoyl-CoA. (S)-3-Hydroxybutanoyl-CoA <=> Crotonoyl-CoA + H2O (R03026, EC 4.2.1.17). Catalysed by 3-hydroxyacyl-CoA dehydrogenase / enoyl-CoA hydratase / 3-hydroxybutyryl-CoA epimerase: fadJ; 3-hydroxyacyl-CoA dehydrogenase / enoyl-CoA hydratase / 3-hydroxybutyryl-CoA epimerase / enoyl-CoA isomerase: fadB.
27) (S)-3-Hydroxybutanoyl-CoA <=> Acetoacetyl-CoA. (S)-3-Hydroxybutanoyl-CoA + NAD+ <=> Acetoacetyl-CoA + NADH + H+ (R01975, EC 1.1.1.35). Catalysed by 3-hydroxyacyl-CoA dehydrogenase / enoyl-CoA hydratase / 3-hydroxybutyryl-CoA epimerase: fadJ; 3-hydroxyacyl-CoA dehydrogenase / enoyl-CoA hydratase / 3-hydroxybutyryl-CoA epimerase / enoyl-CoA isomerase: fadB.
28) Acetoacetyl-CoA <=> Acetyl-CoA. 2 Acetyl-CoA <=> CoA + Acetoacetyl-CoA (R00238, EC 2.3.1.16). Catalysed by acetyl-CoA acyltransferase: fadI, fadA.

Further reactions:
  Acetyl-CoA => Malonyl-CoA. ATP + Acetyl-CoA + HCO3- <=> ADP + Orthophosphate + Malonyl-CoA (R00742, EC 6.4.1.2). Catalysed by acetyl-CoA carboxylase, biotin carboxylase subunit: accC (KTJ90_02360); acetyl-CoA carboxylase carboxyl transferase subunit alpha: accA (KTJ90_15360); acetyl-CoA carboxylase carboxyl transferase subunit beta: accD (KTJ90_05840); acetyl-CoA carboxylase biotin carboxyl carrier protein: accB (KTJ90_02365).
  Malonyl-CoA => Malonyl-[acyl-carrier protein]. Malonyl-CoA + Acyl-carrier protein <=> CoA + Malonyl-[acyl-carrier protein] (R01626, EC 2.3.1.39). Catalysed by [acyl-carrier-protein] S-malonyltransferase: fabD (KTJ90_12005).
  Hexadecanoic acid => Palmitoyl-CoA. ATP + Hexadecanoic acid + CoA <=> AMP + Palmitoyl-CoA + Diphosphate (R01280, EC 6.2.1.3). Catalysed by long-chain-fatty-acid---CoA ligase: fadD (KTJ90_08635).
  3-Oxostearoyl-[acp] => (3R)-3-Hydroxyoctadecanoyl-[acyl-carrier protein]. 3-Oxostearoyl-[acp] + NADPH + H+ <=> (3R)-3-Hydroxyoctadecanoyl-[acyl-carrier protein] + NADP+ (R07763, EC 1.1.1.100). Catalysed by 3-oxoacyl-[acyl-carrier protein] reductase: fabG, KTJ90_12245, KTJ90_16900.
  (3R)-3-Hydroxyoctadecanoyl-[acyl-carrier protein] => (2E)-Octadecenoyl-[acp]. (3R)-3-Hydroxyoctadecanoyl-[acyl-carrier protein] <=> (2E)-Octadecenoyl-[acp] + H2O (R07764, EC 2.3.1.-, 4.2.1.-). Catalysed by 3-hydroxyacyl-[acyl-carrier-protein] dehydratase: fabZ.
  (2E)-Octadecenoyl-[acp] => Octadecanoyl-[acyl-carrier protein]. (2E)-Octadecenoyl-[acp] + NADH + H+ <=> Octadecanoyl-[acyl-carrier protein] + NAD+ (R07765, EC 1.3.1.9). Catalysed by enoyl-[acyl-carrier protein] reductase I: fabI.

Modules complete in this genome:
  beta-Oxidation, acyl-CoA synthesis (M00086)
  Fatty acid biosynthesis, elongation (M00083)
  beta-Oxidation (M00087)
